# De Novo Triacylglycerol Biosynthesis TG(20:1(11Z)/18:3(6Z,9Z,12Z)/18:3(6Z,9Z,12Z)) (SMP0022824, PW023699)

Organism: Homo sapiens
Category: Metabolic

## Summary
A triglyceride (TG, triacylglycerol, TAG, or triacylglyceride) is an ester derived from glycerol and three fatty acids. Triglycerides are the main constituents of body fat in humans and other animals, as well as vegetable fat. They are also present in the blood to enable the bidirectional transference of adipose fat and blood glucose from the liver, and are a major component of human skin oils. (Wikipedia) De novo biosynthesis of triglycerides is also known as the phosphatidic acid pathway, and it is mainly associated with the liver and adipose tissue. All membrane-localized enzymes are coloured dark green in the image. First, dihydroxyacetone phosphate (or glycerone phosphate) from glycolysis is used by the cytosolic enzyme glycerol-3-phosphate dehydrogenase [NAD(+)] to synthesize sn-glycerol 3-phosphate. Second, the mitochondrial outer membrane enzyme glycerol-3-phosphate acyltransferase esterifies an acyl-group to the sn-1 position of sn-glycerol 3-phosphate to form 1-acyl-sn-glycerol 3-phosphate (lysophosphatidic acid or LPA). The next three steps are localized to the endoplasmic reticulum membrane. The enzyme 1-acyl-sn-glycerol-3-phosphate acyltransferase converts LPA into phosphatidic acid (1,2-diacyl-sn-glycerol 3-phosphate) by esterifying an acyl-group to the sn-2 position of the glycerol backbone. Next, magnesium-dependent phosphatidate phosphatase catalyzes the conversion of phosphatidic acid into diacylglycerol. Last, the enzyme diacylglycerol O-acyltransferase synthesizes triacylglycerol from diacylglycerol and a fatty acyl-CoA.

## Proteins
Glycerol-3-phosphate acyltransferase 1, mitochondrial (GPAM, Q9HCL2); Glycerol-3-phosphate dehydrogenase [NAD(+)], cytoplasmic (GPD1, P21695); 1-acyl-sn-glycerol-3-phosphate acyltransferase alpha (AGPAT1, Q99943); Diacylglycerol O-acyltransferase 1 (DGAT1, O75907); Phosphatidate phosphatase LPIN1 (LPIN1, Q14693)

## Metabolites
Coenzyme A; DG(20:1(11Z)/18:3(6Z,9Z,12Z)/0:0); Dihydroxyacetone phosphate; Glycerol 3-phosphate; Gondoyl-CoA; Hydrogen Ion; LPA(20:1(11Z)/0:0); NAD; NADH; PA(20:1(11Z)/18:3(6Z,9Z,12Z)); Phosphate; TG(20:1(11Z)/18:3(6Z,9Z,12Z)/18:3(6Z,9Z,12Z)); Water; gamma-Linolenoyl-CoA

## Reactions
1. NADH + Dihydroxyacetone phosphate + Hydrogen Ion => NAD + Glycerol 3-phosphate; enzyme: Glycerol-3-phosphate dehydrogenase [NAD(+)], cytoplasmic (GPD1)
2. Gondoyl-CoA + Glycerol 3-phosphate => Coenzyme A + LPA(20:1(11Z)/0:0); enzyme: Glycerol-3-phosphate acyltransferase 1, mitochondrial (GPAM)
3. LPA(20:1(11Z)/0:0) + gamma-Linolenoyl-CoA => Coenzyme A + PA(20:1(11Z)/18:3(6Z,9Z,12Z)); enzyme: 1-acyl-sn-glycerol-3-phosphate acyltransferase alpha (AGPAT1)
4. Water + PA(20:1(11Z)/18:3(6Z,9Z,12Z)) => DG(20:1(11Z)/18:3(6Z,9Z,12Z)/0:0) + Phosphate; enzyme: Phosphatidate phosphatase LPIN1 (LPIN1)
5. DG(20:1(11Z)/18:3(6Z,9Z,12Z)/0:0) + gamma-Linolenoyl-CoA => Coenzyme A + TG(20:1(11Z)/18:3(6Z,9Z,12Z)/18:3(6Z,9Z,12Z)); enzyme: Diacylglycerol O-acyltransferase 1 (DGAT1)

## Linked pathways
Glycolysis via Dihydroxyacetone phosphate

## References
PMID 18238778, PMID 21873652, PMID 16214399, PMID 8944226, PMID 24549054, PMID 7772607, PMID 14702039, PMID 17974005